AGORA2 Bacillus mycoides DSM 2048: Thiamine metabolism
Organism: Bacillus mycoides DSM 2048
16 reactions and 15 genes.

1. 4-amino-5-hydroxymethyl-2-methylpyrimidine synthetase
   5-amino-1-(5-phospho-D-ribosyl)imidazole + H2O → 4-Amino-5-hydroxymethyl-2-methylpyrimidine + glycolaldehyde + 0.5 O2 + phosphate  (cytosol)
   Genes: g.2087.peg.4448
   MetaNetX MNXR80464

2. hydroxymethylpyrimidine kinase (ATP), EC 2.7.1.49
   4-Amino-5-hydroxymethyl-2-methylpyrimidine + ATP → 4-Amino-2-methyl-5-phosphomethylpyrimidine + ADP + H+  (cytosol)
   Genes: 526997.3.peg.1004
   MetaNetX MNXR2985

3. phosphomethylpyrimidine kinase, EC 2.7.4.7
   4-Amino-2-methyl-5-phosphomethylpyrimidine + ATP → 2-Methyl-4-amino-5-hydroxymethylpyrimidine diphosphate + ADP  (cytosol)
   Genes: 526997.3.peg.1004
   MetaNetX MNXR69768

4. thiamine-phosphate diphosphorylase, EC 2.5.1.3
   2-Methyl-4-amino-5-hydroxymethylpyrimidine diphosphate + 4-Methyl-5-(2-phosphoethyl)-thiazole + H+ → Diphosphate + Thiamin monophosphate  (cytosol)
   Genes: 526997.3.peg.36
   MetaNetX MNXR55960

5. thiamine-phosphate kinase, EC 2.7.4.16
   ATP + Thiamin monophosphate → ADP + Thiamine diphosphate  (cytosol)

6. Thiamine-phosphate diphosphorylase
   2-Methyl-4-amino-5-hydroxymethylpyrimidine diphosphate + 4-Methyl-5-[2-(phosphonooxy)ethyl]-1,3-thiazole-2-carboxylate + 2 H+ ⇌ CO2 + Diphosphate + Thiamin monophosphate  (cytosol)
   Genes: 526997.3.36_5.peg

7. 4-amino-2-methyl-5-phosphomethylpyrimidine synthetase
   5-amino-1-(5-phospho-D-ribosyl)imidazole + H2O + NAD+ → 4-Amino-2-methyl-5-phosphomethylpyrimidine + 2 Formate + 3 H+ + NADH  (cytosol)
   Genes: 526997.3.peg.5472
   MetaNetX MNXR68362

8. 4-amino-2-methyl-5-phosphomethylpyrimidine synthetase
   5-amino-1-(5-phospho-D-ribosyl)imidazole + S-Adenosyl-L-methionine → 4-Amino-2-methyl-5-phosphomethylpyrimidine + carbon monoxide + 5-Deoxyadenosine + Formate + 2 H+ + L-methionine  (cytosol)
   Genes: 526997.3.5472_16.peg

9. Glycine oxidase, EC 1.4.3.19
   Glycine + O2 → Hydrogen peroxide + Iminoglycine  (cytosol)
   Genes: 526997.3.1000.peg
   MetaNetX MNXR94114

10. Thiazole synthase
   1-deoxy-D-xylulose 5-phosphate + Iminoglycine + Thiocarboxy-[ThiS protein] ⇌ 2-[(2R,5Z)-2-Carboxy-4-methylthiazol-5(2H)-ylidene]ethyl phosphate + 2 H2O + H+ + [ThiS protein]  (cytosol)
   Genes: 526997.3.1002.peg

11. GLYO1
   Glycine + H2O + O2 → glyoxylate + Hydrogen peroxide + Ammonium  (cytosol)
   Genes: g.2087.peg.264

12. tRNA uracil 4-sulfurtransferase
   Adenylyl-[ThiS protein] + S-sulfanylcysteine-[IscS protein] + NADPH ⇌ AMP + HS-[IscS protein] + NADP+ + Thiocarboxy-[ThiS protein]  (cytosol)
   Genes: 526997.3.4926_21.peg

13. thiazole phosphate synthesis
   ATP + L-cysteine + 1-deoxy-D-xylulose 5-phosphate + L-tyrosine → 4-Hydroxy-benzyl alcohol + 4-Methyl-5-(2-phosphoethyl)-thiazole + L-alanine + AMP + CO2 + H2O + H+ + Diphosphate  (cytosol)
   Genes: 526997.3.peg.1002
   MetaNetX MNXR69971

14. Thiamin Pyrophosphokinase (Ec 2.7.6.2)
   ATP + Thiamin → AMP + H+ + Thiamine diphosphate  (cytosol)
   Genes: g.2087.peg.3400
   KEGG R00619; MetaNetX MNXR104886

15. thiaminase, EC 3.5.99.2
   H2O + Thiamin → 4-Amino-5-hydroxymethyl-2-methylpyrimidine + 4-Methyl-5-(2-hydroxyethyl)-thiazole + H+  (cytosol)
   Genes: g.2087.peg.2678 or g.2087.peg.3367
   MetaNetX MNXR5106

16. hydroxyethylthiazole kinase, EC 2.7.1.50
   4-Methyl-5-(2-hydroxyethyl)-thiazole + ATP → 4-Methyl-5-(2-phosphoethyl)-thiazole + ADP + H+  (cytosol)
   Genes: g.2087.peg.3192
   MetaNetX MNXR2946